SRR9220197.asm1 (Gibbons-Lab/2021_microbiome_course_data): Tyrosine, Tryptophan, and Phenylalanine Metabolism
Organism: an organism or community that the file does not name
20 reactions and 25 genes.
The model file names no subsystems; reactions are grouped by the subsystem or pathway that their identifiers have in BiGG, VMH, KEGG or MetaCyc, so a group may be only a fragment of its pathway.

reaction | equation | compartment | EC | gene rule | PMID
DDPA: 3-deoxy-D-arabino-heptulosonate 7-phosphate synthetase | D-Erythrose 4-phosphate + H2O + Phosphoenolpyruvate => 2-Dehydro-3-deoxy-D-arabino-heptonate 7-phosphate + Phosphate | cytosol | 2.5.1.54 | k141_62_171 or k141_62_172 | -
DHQS: 3-dehydroquinate synthase | 2-Dehydro-3-deoxy-D-arabino-heptonate 7-phosphate => 3-Dehydroquinate + Phosphate | cytosol | 4.2.3.4 | k141_21_298 | -
DHQTi: 3-dehydroquinate dehydratase, irreversible | 3-Dehydroquinate => 3-Dehydroshikimate + H2O | cytosol | 4.2.1.10 | k141_21_297 or k141_21_298 or k141_56_43 | -
SHK3Dr: Shikimate dehydrogenase | 3-Dehydroshikimate + H+ + NADPH <=> NADP+ + Shikimate | cytosol | 1.1.1.25, 1.1.1.282 | k141_21_166 or k141_21_298 | -
SHKK: Shikimate kinase | ATP + Shikimate => ADP + H+ + Shikimate 5-phosphate | cytosol | 2.7.1.71 | k141_21_298 | -
PSCVT: 3-phosphoshikimate 1-carboxyvinyltransferase | Phosphoenolpyruvate + Shikimate 5-phosphate <=> 5-O-(1-Carboxyvinyl)-3-phosphoshikimate + Phosphate | cytosol | 2.5.1.19 | k141_21_298 or k141_21_322 or k141_49_94 | -
CHORS: Chorismate synthase | 5-O-(1-Carboxyvinyl)-3-phosphoshikimate => Chorismate + Phosphate | cytosol | 4.2.3.5 | k141_21_299 | -
ANS: Anthranilate synthase | Chorismate + L-Glutamine => Anthranilate + L-Glutamate + H+ + Pyruvate | cytosol | 4.1.3.27 | k141_21_108 or k141_62_427 or (k141_21_108 and k141_49_53) or (k141_21_108 and k141_62_427) | -
ANPRT: Anthranilate phosphoribosyltransferase | Anthranilate + 5-Phospho-alpha-D-ribose 1-diphosphate => Diphosphate + N-(5-Phospho-D-ribosyl)anthranilate | cytosol | 2.4.2.18 | k141_21_108 or k141_49_53 or k141_62_427 | -
PRAIi: Phosphoribosylanthranilate isomerase (irreversible) | N-(5-Phospho-D-ribosyl)anthranilate => 1-(2-Carboxyphenylamino)-1-deoxy-D-ribulose 5-phosphate | cytosol | 5.3.1.24 | k141_21_512 or k141_49_155 | -
IGPS: Indole-3-glycerol-phosphate synthase | 1-(2-Carboxyphenylamino)-1-deoxy-D-ribulose 5-phosphate + H+ => C'-(3-Indolyl)-glycerol 3-phosphate + CO2 + H2O | cytosol | 4.1.1.48 | k141_21_109 or k141_62_427 | -
TRPS1: Tryptophan synthase (indoleglycerol phosphate) | C'-(3-Indolyl)-glycerol 3-phosphate + L-Serine => Glyceraldehyde 3-phosphate + H2O + L-Tryptophan | cytosol | 4.2.1.20 | k141_21_109 or k141_21_110 or (k141_21_109 and k141_21_110) | -
TRPS3: Tryptophan synthase (indoleglycerol phosphate) | C'-(3-Indolyl)-glycerol 3-phosphate => Glyceraldehyde 3-phosphate + Indole | cytosol | 4.1.2.8, 4.2.1.20 | k141_21_109 or k141_21_110 or (k141_21_109 and k141_21_110) | -
TRPS2: Tryptophan synthase (indole) | Indole + L-Serine => H2O + L-Tryptophan | cytosol | 4.2.1.122, 4.2.1.20 | k141_21_109 or (k141_21_109 and k141_21_110) | -
PHETA1: Phenylalanine transaminase | 2-Oxoglutarate + L-Phenylalanine <=> L-Glutamate + Phenylpyruvate | cytosol | 2.6.1.1, 2.6.1.5, 2.6.1.57, 2.6.1.9 | k141_21_159 or k141_21_530 or k141_49_159 or k141_50_8 or k141_58_19 or k141_62_199 or k141_62_249 | -
TYRTA: Tyrosine transaminase | 2-Oxoglutarate + L-Tyrosine <=> 3-(4-Hydroxyphenyl)pyruvate + L-Glutamate | cytosol | 2.6.1.1, 2.6.1.5, 2.6.1.57, 2.6.1.9 | k141_21_159 or k141_21_530 or k141_49_159 or k141_50_8 or k141_58_19 or k141_62_199 or k141_62_249 | -
TYRTAi: Tyrosine transaminase  irreversible | 3-(4-Hydroxyphenyl)pyruvate + L-Glutamate => 2-Oxoglutarate + L-Tyrosine | cytosol | 2.6.1.1, 2.6.1.5, 2.6.1.57, 2.6.1.9 | k141_62_199 | -
CHORM: Chorismate mutase | Chorismate => Prephenate | cytosol | 5.4.99.5 | k141_56_58 | -
PPND: Prephenate dehydrogenase | NAD+ + Prephenate => 3-(4-Hydroxyphenyl)pyruvate + CO2 + NADH | cytosol | 1.3.1.12 | k141_49_94 or k141_56_58 | -
PPNDH: Prephenate dehydratase | H+ + Prephenate => CO2 + H2O + Phenylpyruvate | cytosol | 4.2.1.51, 4.2.1.91 | k141_49_95 | -

Genes: k141_21_108, k141_49_53, k141_62_427, k141_56_58, k141_21_299, k141_62_171, k141_62_172, k141_21_298, k141_21_297, k141_56_43, k141_21_109, k141_21_159, k141_21_530, k141_49_159, k141_50_8, k141_58_19, k141_62_199, k141_62_249, k141_49_94, k141_49_95, k141_21_512, k141_49_155, k141_21_322, k141_21_166, k141_21_110